Nitrogen metabolism in Escherichia coli P0304816 13
Subsystem of AGORA2 Escherichia coli P0304816 13, a genome-scale metabolic model of Escherichia coli P0304816 13, version 2.01. It holds 6 reactions and 3 genes.

reaction | equation | compartment | EC | gene rule | PMID
carbamate hydro-lyase | Cyanate + H2O → Carbamate | cytosol | 4.2.1.104 | ECP030481613_RS22380 | -
carbamate hydro-lyase | Carbamate + 2 H+ ⇌ CO2 + Ammonium | cytosol | 4.2.1.104 | ECP030481613_RS22380 | -
Cyanate C-N-lyase | Cyanate + H+ + Bicarbonate ⇌ Carbamate + CO2 | cytosol | - | ECP030481613_RS22380 | -
nitric oxide dioxygenase | NADH + 2 Nitric oxide + 2 O2 → H+ + NAD+ + 2 Nitrate | cytosol | 1.14.12.17 | 1116189.3.2694_88.peg | -
nitric oxide dioxygenase | NADPH + 2 Nitric oxide + 2 O2 → H+ + NADP+ + 2 Nitrate | cytosol | 1.14.12.17 | 1116189.3.2694_88.peg | -
Ureidoglycolate hydrolase | H2O + 2 H+ + (-)-Ureidoglycolate → CO2 + glyoxylate + 2 Ammonium | cytosol | 3.5.3.19 | ECP030481613_RS21595 | -